One subsystem of 55148.0 (lanl/friendlyNets), a genome-scale metabolic model of Deinococcus proteolyticus: 14 reactions and 7 genes.
The model file names no subsystems; reactions are grouped by the subsystem or pathway that their identifiers have in BiGG, VMH, KEGG or MetaCyc, so a group may be only a fragment of its pathway.

1. 1-Deoxy-D-xylulose-5-phosphate isomeroreductase, EC 1.1.1.267
   2-C-methyl-D-erythritol4-phosphate + NADP <-> 1-deoxy-D-xylulose5-phosphate + NADPH + H+  (cytosol)
   Genes: ADY25531.1

2. CTP: 2-C-Methyl-D-erythritol 4-phosphate cytidylyltransferase, EC 2.7.7.60
   CTP + 2-C-methyl-D-erythritol4-phosphate -> PPi + 4--cytidine5-diphospho-2-C-methyl-D-erythritol  (cytosol)
   Genes: ADY26759.1

3. ATP:4-(Cytidine 5'-diphospho)-2-C-methyl-D-erythritol 2-phosphotransferase, EC 2.7.1.148
   4--cytidine5-diphospho-2-C-methyl-D-erythritol + ATP -> ADP + H+ + 2-phospho-4--cytidine5-diphospho-2-C-methyl-D-erythritol  (cytosol)
   Genes: ADY26756.1

4. 2-Phospho-4-(cytidine 5'-diphospho)-2-C-methyl-D-erythritol CMP-lyase (cyclizing), EC 4.6.1.12
   2-phospho-4--cytidine5-diphospho-2-C-methyl-D-erythritol <-> 2-C-methyl-D-erythritol2-4-cyclodiphosphate + CMP  (cytosol)
   Genes: ADY26712.1

5. (E)-4-hydroxy-3-methylbut-2-en-1-yl-diphosphate:oxidized ferredoxinoxidoreductase (hydrating), EC 1.17.7.1
   2 H+ + 2-C-methyl-D-erythritol2-4-cyclodiphosphate + 2 Reducedferredoxin -> H2O + 1-Hydroxy-2-methyl-2-butenyl 4-diphosphate + 2 Oxidizedferredoxin  (cytosol)

6. 1-hydroxy-2-methyl-2-(E)-butenyl 4-diphosphate reductase (dmpp), EC 1.17.1.2
   1-Hydroxy-2-methyl-2-butenyl 4-diphosphate + NADH + H+ -> DMAPP + H2O + NAD  (cytosol)
   Genes: ADY25751.1

7. Dimethylallyl-diphosphate:isopentenyl-diphosphate, EC 2.5.1.1
   Isopentenyldiphosphate + DMAPP -> Geranyldiphosphate + PPi + H+  (cytosol)

8. Geranyl-diphosphate:isopentenyl-diphosphate geranyltrans-transferase, EC 2.5.1.10
   Isopentenyldiphosphate + Geranyldiphosphate -> PPi + H+ + Farnesyldiphosphate  (cytosol)

9. trans,trans-Farnesyl-diphosphate:isopentenyl-diphosphate farnesyltranstransferase, EC 2.5.1.29
   Isopentenyldiphosphate + Farnesyldiphosphate -> Geranylgeranyl diphosphate + PPi + H+  (cytosol)
   Genes: ADY26166.1

10. (2E,6E)-farnesyl-diphosphate:isopentenyl-diphosphate farnesyltranstransferase (adding 5 isopentenyl units), EC 2.5.1.90
   5 Isopentenyldiphosphate + Farnesyldiphosphate -> Farnesylfarnesylgeraniol + 5 PPi + 5 H+  (cytosol)
   Genes: ADY25249.1

11. isopentenyl-diphosphate:NAD(P)+ oxidoreductase, EC 1.17.1.2
   NADPH + H+ + 1-Hydroxy-2-methyl-2-butenyl 4-diphosphate -> H2O + NADP + Isopentenyldiphosphate  (cytosol)
   Genes: ADY25751.1

12. (2E,6E)-farnesyl-diphosphate:isopentenyl-diphosphate cistransferase (adding 8 isopentenyl units), EC 2.5.1.31
   7 Isopentenyldiphosphate + trans,trans,cis-Geranylgeranyl diphosphate -> 7 PPi + 7 H+ + Bactoprenyl diphosphate  (cytosol)

13. S-Adenosyl-L-methionine:protein-C-terminal-S-farnesyl-L-cysteine O-methyltransferase, EC 2.1.1.100
   Protein C-terminal S-farnesyl-L-cysteine methyl ester + S-Adenosyl-homocysteine -> Protein C-terminal S-farnesyl-L-cysteine + S-Adenosyl-L-methionine  (cytosol)

14. prenylcycteine methylesterase, EC 3.1.1.-
   H+ + Methanol + Protein C-terminal S-farnesyl-L-cysteine -> H2O + Protein C-terminal S-farnesyl-L-cysteine methyl ester  (cytosol)

Subsystem: Terpenoid backbone biosynthesis